One subsystem of test (TheAngryFox/ModelExplorer), a genome-scale metabolic model of Saccharomyces cerevisiae S288C: 274 reactions and 153 genes (part 2 of 2).
The model file names no subsystems; reactions are grouped by the subsystem or pathway that their identifiers have in BiGG, VMH, KEGG or MetaCyc, so a group may be only a fragment of its pathway.

124. NADPH--cytochrome P450 reductase
   2 ferricytochrome c [mitochondrion] + NADPH_C21H30N7O17P3 [cytoplasm] → 2 ferrocytochrome c [mitochondrion] + NADP(+)_C21H28N7O17P3 [cytoplasm]
   Genes: NCP1

125. External NADH-ubiquinone oxidoreductase 1, mitochondrial
   ubiquinone-9_C54H82O4 [mitochondrion] + NADH_C21H29N7O14P2 [cytoplasm] → ubiquinol [mitochondrion] + NAD(+)_C21H27N7O14P2 [cytoplasm]
   Genes: NDE2 NDE1

126. NAD+ transporter, mitochondrial
   NAD(+)_C21H27N7O14P2 [cytoplasm] → NAD(+)_C21H27N7O14P2 [mitochondrion]
   Genes: YEA6 YIA6

127. Aminomethyltransferase, mitochondrial
   NAD(+)_C21H27N7O14P2 [mitochondrion] + glycine_C2H5NO2 [mitochondrion] + tetrahydrofolate_C19H23N7O6 [mitochondrion] → 5,10-methylenetetrahydrofolate_C20H23N7O6 [mitochondrion] + NADH_C21H29N7O14P2 [mitochondrion] + CO2_CO2 [cytoplasm] + NH3_H3N [cytoplasm]
   Genes: GCV1

128. Transport of 5,10-methylenetetrahydrofolate, mitochondrial
   5,10-methylenetetrahydrofolate_C20H23N7O6 [mitochondrion] ⇌ 5,10-methylenetetrahydrofolate_C20H23N7O6 [cytoplasm]

129. Transport of CO2, mitochondrial
   CO2_CO2 [cytoplasm] ⇌ CO2_CO2 [mitochondrion]

130. Transport of carbon dioxide, extracellular
   CO2_CO2 [extracellular] ⇌ CO2_CO2 [cytoplasm]

131. Ammonium transporter MEP1
   NH3_H3N [extracellular] ⇌ NH3_H3N [cytoplasm]
   Genes: ATO3 MEP1 MEP2 MEP3

132. Transport of NH3, mitochondrial
   NH3_H3N [cytoplasm] ⇌ NH3_H3N [mitochondrion]

133. ammonia transport (efflux, cytosol to extracellular)
   NH3_H3N [cytoplasm] ⇌ NH3_H3N [extracellular]

134. Na(+)/H(+) antiporter
   sodium [extracellular] ⇌ sodium [cytoplasm] + H(+) [extracellular]
   Genes: NHA1

135. Mitochondrial oxaloacetate transport protein
   oxaloacetate_C4H4O5 [cytoplasm] ⇌ H(+) [mitochondrion] + oxaloacetate_C4H4O5 [mitochondrion]
   Genes: OAC1

136. Peptide transporter PTR2
   H(+) [extracellular] + dipeptide_C4H6N2O3R2 [extracellular] → dipeptide_C4H6N2O3R2 [cytoplasm]
   Genes: PTR2

137. Peptide transporter PTR2
   oligopeptide [extracellular] + H(+) [extracellular] → oligopeptide [cytoplasm]
   Genes: PTR2

138. Peptide transporter PTR2
   peptide [extracellular] + H(+) [extracellular] → peptide [cytoplasm]
   Genes: PTR2

139. Proline-specific permease
   H(+) [extracellular] + gamma-aminobutyrate_C4H9NO2 [extracellular] → gamma-aminobutyrate_C4H9NO2 [cytoplasm]
   Genes: UGA4 PUT4

140. Dihydroorotate dehydrogenase
   ubiquinone-9_C54H82O4 [mitochondrion] + (S)-dihydroorotate_C5H6N2O4 [cytoplasm] ⇌ ubiquinol [mitochondrion] + orotate_C5H4N2O4 [cytoplasm]
   Genes: URA1

141. UTP/UMP antiport
   UMP_C9H13N2O9P [mitochondrion] + UTP_C9H15N2O15P3 [cytoplasm] → 2 H(+) [mitochondrion] + UTP_C9H15N2O15P3 [mitochondrion] + UMP_C9H13N2O9P [cytoplasm]
   Genes: RIM2

142. S-adenosylmethionine permease SAM3
   H(+) [extracellular] + S-adenosyl-L-methionine_C15H22N6O5S [extracellular] → S-adenosyl-L-methionine_C15H22N6O5S [cytoplasm]
   Genes: SAM3

143. Transport of S-adenosyl-L-methionine, mitochondrial
   S-adenosyl-L-methionine_C15H22N6O5S [cytoplasm] ⇌ S-adenosyl-L-methionine_C15H22N6O5S [mitochondrion]
   Genes: PET8

144. Sulfate permease 1
   sulfate_H2O4S [extracellular] → sulfate_H2O4S [cytoplasm]
   Genes: SUL1 VSB1 SUL2

145. Transport of sulfate, mitochondrial
   sulfate_H2O4S [cytoplasm] → H(+) [mitochondrion] + sulfate_H2O4S [mitochondrion]

146. Thiamine transporter
   thiamin_C12H17N4OS [extracellular] + H(+) [extracellular] → thiamin_C12H17N4OS [cytoplasm]
   Genes: THI7 NRT1 THI72

147. Mitochondrial thiamine pyrophosphate carrier 1
   thiamin diphosphate_C12H18N4O7P2S [cytoplasm] → thiamin diphosphate_C12H18N4O7P2S [mitochondrion]
   Genes: TPC1

148. Vitamin B6 transporter TPN1
   pyridoxine_C8H11NO3 [extracellular] → pyridoxine_C8H11NO3 [cytoplasm]
   Genes: TPN1

149. High-affinity potassium transport protein
   potassium [extracellular] + H(+) [extracellular] ⇌ potassium [cytoplasm]
   Genes: TRK1

150. Transport of O2, mitochondrial
   oxygen [cytoplasm] ⇌ oxygen [mitochondrion]

151. Transport of tetrahydrofolate, mitochondrial
   tetrahydrofolate_C19H23N7O6 [mitochondrion] ⇌ tetrahydrofolate_C19H23N7O6 [cytoplasm]

152. Transport of 3-isopropylmalate, mitochondrial
   3-isopropylmalate_C7H12O5 [mitochondrion] ⇌ 3-isopropylmalate_C7H12O5 [cytoplasm]

153. Transport of 4-methyl-2-oxopentanoate, mitochondrial
   4-methyl-2-oxopentanoate_C6H10O3 [mitochondrion] ⇌ 4-methyl-2-oxopentanoate_C6H10O3 [cytoplasm]

154. Transport of CMP, mitochondrial
   CMP_C9H14N3O8P [mitochondrion] ⇌ CMP_C9H14N3O8P [cytoplasm]

155. Transport of carnitine, mitochondrial
   carnitinium_C7H15NO3 [mitochondrion] → carnitinium_C7H15NO3 [cytoplasm]

156. Transport of 2-acetolactate, mitochondrial
   2-acetolactate_C5H8O4 [cytoplasm] ⇌ 2-acetolactate_C5H8O4 [mitochondrion]

157. Transport of acetoacetate, mitochondrial
   acetoacetate_C4H6O3 [cytoplasm] ⇌ acetoacetate_C4H6O3 [mitochondrion]

158. Transport of 2-oxoadipate, mitochondrial
   2-oxoadipate_C6H8O5 [mitochondrion] → 2-oxoadipate_C6H8O5 [cytoplasm]

159. Transport of 2-isopropylmalate, mitochondrial
   2-isopropylmalate_C7H12O5 [cytoplasm] ⇌ 2-isopropylmalate_C7H12O5 [mitochondrion]

160. Transport of (R)-2-oxoisovalerate, mitochondrial
   (R)-3-methyl-2-oxobutanoate_C5H8O3 [cytoplasm] ⇌ (R)-3-methyl-2-oxobutanoate_C5H8O3 [mitochondrion]

161. Transport of 3-methyl-2-oxobutanoate, mitochondrial
   3-methyl-2-oxobutanoate_C5H8O3 [cytoplasm] ⇌ 3-methyl-2-oxobutanoate_C5H8O3 [mitochondrion]

162. Transport of 3-methyl-2-oxopentanoate, mitochondrial
   3-methyl-2-oxopentanoate_C6H10O3 [cytoplasm] ⇌ 3-methyl-2-oxopentanoate_C6H10O3 [mitochondrion]

163. Transport of dethiobiotin, mitochondrial
   dethiobiotin_C10H18N2O3 [cytoplasm] ⇌ dethiobiotin_C10H18N2O3 [mitochondrion]

164. Transport of (S)-3-hydroxy-3-methylglutaryl-CoA, mitochondrial
   (S)-3-hydroxy-3-methylglutaryl-CoA_C27H44N7O20P3S [cytoplasm] ⇌ (S)-3-hydroxy-3-methylglutaryl-CoA_C27H44N7O20P3S [mitochondrion]

165. Transport of (R)-mevalonate, mitochondrial
   (R)-mevalonate_C6H12O4 [cytoplasm] ⇌ (R)-mevalonate_C6H12O4 [mitochondrion]

166. Transport of phosphatidate, mitochondrial
   phosphatidate_C5H7O8PR2 [cytoplasm] ⇌ phosphatidate_C5H7O8PR2 [mitochondrion]

167. Transport of pantetheine 4'-phosphate, mitochondrial
   pantetheine 4'-phosphate_C11H23N2O7PS [cytoplasm] ⇌ pantetheine 4'-phosphate_C11H23N2O7PS [mitochondrion]

168. Transport of 5-phospho-alpha-D-ribose 1-diphosphate, mitochondrial
   5-phospho-alpha-D-ribose 1-diphosphate_C5H13O14P3 [cytoplasm] ⇌ 5-phospho-alpha-D-ribose 1-diphosphate_C5H13O14P3 [mitochondrion]

169. Transport of dihydrofolate, mitochondrial
   dihydrofolate_C19H21N7O6 [cytoplasm] ⇌ dihydrofolate_C19H21N7O6 [mitochondrion]

170. Transport of pyridine-2,3-dicarboxylate, mitochondrial
   quinolinate_C7H5NO4 [cytoplasm] ⇌ quinolinate_C7H5NO4 [mitochondrion]

171. Transport of S-adenosyl-L-homocysteine, mitochondrial
   S-adenosyl-L-homocysteine_C14H20N6O5S [cytoplasm] ⇌ S-adenosyl-L-homocysteine_C14H20N6O5S [mitochondrion]

172. Transport of glycerone phosphate, mitochondrial
   glycerone phosphate_C3H7O6P [mitochondrion] → glycerone phosphate_C3H7O6P [cytoplasm]

173. Transport of sn-glycerol 3-phosphate, mitochondrial
   sn-glycerol 3-phosphate_C3H9O6P [cytoplasm] → sn-glycerol 3-phosphate_C3H9O6P [mitochondrion]

174. Transport of sucrose, extracellular
   sucrose_C12H22O11 [extracellular] + H(+) [extracellular] → sucrose_C12H22O11 [cytoplasm]

175. Transport of a-methylglucoside, extracellular
   methylglucoside_C7H14O6 [extracellular] ⇌ methylglucoside_C7H14O6 [cytoplasm]

176. Transport of sorbose, extracellular
   sorbose_C6H12O6 [extracellular] ⇌ sorbose_C6H12O6 [cytoplasm]

177. Transport of arabinose (low affinity), extracellular
   D-arabinose_C5H10O5 [extracellular] ⇌ D-arabinose_C5H10O5 [cytoplasm]

178. Transport of fucose, extracellular
   H(+) [extracellular] + beta-D-fucose_C6H12O5 [extracellular] ⇌ beta-D-fucose_C6H12O5 [cytoplasm]

179. Transport of glucitol, extracellular
   H(+) [extracellular] + L-glucitol_C6H14O6 [extracellular] → L-glucitol_C6H14O6 [cytoplasm]

180. Transport of glucosamine, extracellular
   H(+) [extracellular] + glucosamine_C6H13NO5 [extracellular] ⇌ glucosamine_C6H13NO5 [cytoplasm]

181. Transport of mannitol, extracellular
   D-mannitol_C6H14O6 [extracellular] + H(+) [extracellular] → D-mannitol_C6H14O6 [cytoplasm]

182. Transport of melibiose, extracellular
   melibiose_C12H22O11 [extracellular] + H(+) [extracellular] → melibiose_C12H22O11 [cytoplasm]

183. Transport of N-acetylglucosamine, extracellular
   H(+) [extracellular] + N-acetyl-D-glucosamine_C8H15NO6 [extracellular] → N-acetyl-D-glucosamine_C8H15NO6 [cytoplasm]

184. Transport of rhamnose, extracellular
   D-rhamnose_C6H12O5 [extracellular] + H(+) [extracellular] → D-rhamnose_C6H12O5 [cytoplasm]

185. Transport of ribose, extracellular
   D-ribose_C5H10O5 [extracellular] + H(+) [extracellular] → D-ribose_C5H10O5 [cytoplasm]

186. Transport of trehalose, extracellular
   H(+) [extracellular] + alpha,alpha-trehalose_C12H22O11 [extracellular] → alpha,alpha-trehalose_C12H22O11 [cytoplasm]

187. Transport of D-xylose, extracellular
   D-xylose_C5H10O5 [extracellular] ⇌ D-xylose_C5H10O5 [cytoplasm]

188. Transport of nicotinamide mononucleotide, extracellular
   nicotinamide mononucleotide_C11H15N2O8P [extracellular] + H(+) [extracellular] → nicotinamide mononucleotide_C11H15N2O8P [cytoplasm]

189. NMN peroxisomal transport via proton symport
   nicotinamide mononucleotide_C11H15N2O8P [cytoplasm] ⇌ nicotinamide mononucleotide_C11H15N2O8P [peroxisome] + H(+) [peroxisome]

190. Transport of adenosine, extracellular
   H(+) [extracellular] + adenosine_C10H13N5O4 [extracellular] → adenosine_C10H13N5O4 [cytoplasm]

191. adenosine transport in via proton symport
   adenosine_C10H13N5O4 [extracellular] ⇌ adenosine_C10H13N5O4 [cytoplasm]
   Genes: FUN26

192. Transport of guanosine, extracellular
   H(+) [extracellular] + guanosine_C10H13N5O5 [extracellular] → guanosine_C10H13N5O5 [cytoplasm]

193. Transport of cytidine, extracellular
   H(+) [extracellular] + cytidine_C9H13N3O5 [extracellular] → cytidine_C9H13N3O5 [cytoplasm]

194. cytidine transport in via proton symport
   cytidine_C9H13N3O5 [extracellular] ⇌ cytidine_C9H13N3O5 [cytoplasm]
   Genes: FUN26

195. Transport of inosine, extracellular
   H(+) [extracellular] + inosine_C10H12N4O5 [extracellular] → inosine_C10H12N4O5 [cytoplasm]

196. Transport of xanthosine, extracellular
   xanthosine_C10H12N4O6 [extracellular] + H(+) [extracellular] → xanthosine_C10H12N4O6 [cytoplasm]

197. Transport of thymidine, extracellular
   thymidine_C10H14N2O5 [extracellular] + H(+) [extracellular] → thymidine_C10H14N2O5 [cytoplasm]

198. Transport of deoxyinosine, extracellular
   H(+) [extracellular] + deoxyinosine_C10H12N4O4 [extracellular] → deoxyinosine_C10H12N4O4 [cytoplasm]

199. Transport of deoxyguanosine, extracellular
   H(+) [extracellular] + deoxyguanosine_C10H13N5O4 [extracellular] → deoxyguanosine_C10H13N5O4 [cytoplasm]

200. Transport of deoxyadenosine, extracellular
   H(+) [extracellular] + deoxyadenosine_C10H13N5O3 [extracellular] → deoxyadenosine_C10H13N5O3 [cytoplasm]

201. Transport of deoxycytidine, extracellular
   H(+) [extracellular] + deoxycytidine_C9H13N3O4 [extracellular] → deoxycytidine_C9H13N3O4 [cytoplasm]

202. Transport of deoxyuridine, extracellular
   H(+) [extracellular] + deoxyuridine_C9H12N2O5 [extracellular] → deoxyuridine_C9H12N2O5 [cytoplasm]

203. Transport of hypoxanthine, extracellular
   H(+) [extracellular] + hypoxanthine_C5H4N4O [extracellular] ⇌ hypoxanthine_C5H4N4O [cytoplasm]

204. Transport of xanthine, extracellular
   xanthine_C5H4N4O2 [extracellular] ⇌ xanthine_C5H4N4O2 [cytoplasm]

205. Transport of formate, extracellular
   formate_CH2O2 [extracellular] ⇌ formate_CH2O2 [cytoplasm]

206. Formate dehydrogenase
   ubiquinone-9_C54H82O4 [mitochondrion] + formate_CH2O2 [cytoplasm] → ubiquinol [mitochondrion] + CO2_CO2 [cytoplasm] + 2 H(+) [extracellular]

207. Transport of ethanol, extracellular
   ethanol_C2H6O [extracellular] ⇌ ethanol_C2H6O [cytoplasm]

208. Transport of ethanol, mitochondrial
   ethanol_C2H6O [cytoplasm] ⇌ ethanol_C2H6O [mitochondrion]

209. Transport of fatty acids, extracellular
   tetradecanoyl-9-ene acid [extracellular] → tetradecanoyl-9-ene acid [cytoplasm]

210. Transport of fatty acids, extracellular
   myristic acid_C14H28O2 [extracellular] → myristic acid_C14H28O2 [cytoplasm]

211. Transport of fatty acids, extracellular
   palmitic acid_C16H32O2 [extracellular] → palmitic acid_C16H32O2 [cytoplasm]

212. Transport of fatty acids, extracellular
   hexadecanoyl-9-ene acid [extracellular] → hexadecanoyl-9-ene acid [cytoplasm]

213. Transport of fatty acids, extracellular
   stearic acid_C18H36O2 [extracellular] → stearic acid_C18H36O2 [cytoplasm]

214. Transport of fatty acids, extracellular
   octadecanoyl-9-ene acid [extracellular] → oleic acid_C18H34O2 [cytoplasm]

215. Transport of glyceraldehyde, extracellular
   glycolaldehyde_C2H4O2 [extracellular] ⇌ glycolaldehyde_C2H4O2 [cytoplasm]

216. Transport of acetaldehyde, extracellular
   acetaldehyde_C2H4O [extracellular] ⇌ acetaldehyde_C2H4O [cytoplasm]

217. Transport of methane, extracellular
   methane_CH4 [extracellular] ⇌ methane_CH4 [cytoplasm]

218. Transport of methane, mitochondrial
   methane_CH4 [cytoplasm] ⇌ methane_CH4 [mitochondrion]

219. Transport of adenosine 3',5'-bisphosphate, extracellular
   adenosine 3',5'-bisphosphate_C10H15N5O10P2 [extracellular] ⇌ adenosine 3',5'-bisphosphate_C10H15N5O10P2 [cytoplasm]

220. Transport of dTTP, extracellular
   dTTP_C10H17N2O14P3 [extracellular] ⇌ dTTP_C10H17N2O14P3 [cytoplasm]

221. Transport of thymine, extracellular
   thymine_C5H6N2O2 [extracellular] ⇌ thymine_C5H6N2O2 [cytoplasm] + H(+) [extracellular]

222. Transport of D-glucosamine 6-phosphate, extracellular
   D-glucosamine 6-phosphate_C6H14NO8P [extracellular] ⇌ D-glucosamine 6-phosphate_C6H14NO8P [cytoplasm]

223. Transport of 8-amino-7-oxononanoate, extracellular
   8-amino-7-oxononanoate_C9H17NO3 [extracellular] + H(+) [extracellular] ⇌ 8-amino-7-oxononanoate_C9H17NO3 [cytoplasm]

224. Transport of 7,8-diaminononanoate, extracellular
   7,8-diaminononanoate_C9H20N2O2 [extracellular] + H(+) [extracellular] ⇌ 7,8-diaminononanoate_C9H20N2O2 [cytoplasm]

225. Transport of oxidized glutathione, extracellular
   oxidized glutathione_C20H32N6O12S2 [extracellular] → oxidized glutathione_C20H32N6O12S2 [cytoplasm]

226. Transport of spermine, extracellular
   spermine_C10H26N4 [extracellular] → spermine_C10H26N4 [cytoplasm]

227. Transport of pimelic acid, extracellular
   pimelic acid_C7H12O4 [extracellular] → pimelic acid_C7H12O4 [cytoplasm]

228. Transport of oxygen, extracellular
   oxygen [extracellular] ⇌ oxygen [cytoplasm]

229. Transport of riboflavin, extracellular
   riboflavin_C17H20N4O6 [extracellular] + H(+) [extracellular] → riboflavin_C17H20N4O6 [cytoplasm]

230. Transport of riboflavin, mitochondrial
   riboflavin_C17H20N4O6 [cytoplasm] ⇌ riboflavin_C17H20N4O6 [mitochondrion]

231. Transport of D-serine into cytoplasm
   D-serine [extracellular] ⇌ D-serine [cytoplasm]

232. Acyl-[acyl-carrier-protein] transporter, mitochondrial
   acetyl-[acp] [cytoplasm] ⇌ acetyl-[acp] [mitochondrion]

233. Acyl-[acyl-carrier-protein] transporter, mitochondrial
   hexanoyl-[acp] [cytoplasm] ⇌ hexanoyl-[acp] [mitochondrion]

234. Acyl-[acyl-carrier-protein] transporter, mitochondrial
   octanoyl-[acp] [cytoplasm] ⇌ octanoyl-[acp] [mitochondrion]

235. Acyl-[acyl-carrier-protein] transporter, mitochondrial
   decanoyl-[acp] [cytoplasm] ⇌ decanoyl-[acp] [mitochondrion]

236. Acyl-[acyl-carrier-protein] transporter, mitochondrial
   dodecanoyl-[acp] [cytoplasm] ⇌ dodecanoyl-[acp] [mitochondrion]

237. Acyl-[acyl-carrier-protein] transporter, mitochondrial
   tetradecanoyl-[acp] [cytoplasm] ⇌ tetradecanoyl-[acp] [mitochondrion]

238. Acyl-[acyl-carrier-protein] transporter, mitochondrial
   hexadecanoyl-[acp] [cytoplasm] ⇌ hexadecanoyl-[acp] [mitochondrion]

239. Acyl-[acyl-carrier-protein] transporter, mitochondrial
   stearoyl-[acp] [mitochondrion] ⇌ stearoyl-[acp] [cytoplasm]

240. GABA-specific permease
   5-aminolevulinate_C5H9NO3 [extracellular] + H(+) [extracellular] → 5-aminolevulinate_C5H9NO3 [cytoplasm]
   Genes: UGA4

241. Fatty acid permease
   decanoic acid_C10H20O2 [extracellular] → decanoic acid_C10H20O2 [cytoplasm]

242. fatty acid peroxisomal transport
   decanoic acid_C10H20O2 [cytoplasm] → decanoic acid_C10H20O2 [peroxisome]

243. Fatty acid permease
   lauric acid_C12H24O2 [extracellular] → lauric acid_C12H24O2 [cytoplasm]

244. fatty acid peroxisomal transport
   lauric acid_C12H24O2 [cytoplasm] → lauric acid_C12H24O2 [peroxisome]

245. Fatty acid permease
   C24 acid [extracellular] → C24 acid [cytoplasm]

246. Fatty acid permease
   C26 acid [extracellular] → C26 acid [cytoplasm]

247. Putative cysteine synthase
   ATP_C10H16N5O13P3 [mitochondrion] + L-cysteine_C3H7NO2S [mitochondrion] + tRNA(Cys) [mitochondrion] → L-cysteinyl-tRNA(Cys) [mitochondrion] + diphosphate_H4O7P2 [mitochondrion] + AMP_C10H14N5O7P [cytoplasm]
   Genes: MCY1

248. acetylcarnitine transport out of peroxisome
   O-acetylcarnitine_C9H17NO4 [peroxisome] → O-acetylcarnitine_C9H17NO4 [cytoplasm]

249. Mitochondrial carnitine carrier
   carnitinium_C7H15NO3 [mitochondrion] + O-acetylcarnitine_C9H17NO4 [cytoplasm] → O-acetylcarnitine_C9H17NO4 [mitochondrion] + carnitinium_C7H15NO3 [cytoplasm]
   Genes: CRC1

250. Transport of O-acetylcarnitine, mitochondrial
   O-acetylcarnitine_C9H17NO4 [cytoplasm] → O-acetylcarnitine_C9H17NO4 [mitochondrion]

251. sulfite transport (efflux, cytosol to extracellular)
   sulfite_H2O3S [cytoplasm] → Sulfite_H2O3S [extracellular]
   Genes: SSU1

252. fatty acid intracellular transport
   C24-CoA [peroxisome] → C24-CoA [cytoplasm]

253. tyrosine peroxisomal transport via proton symport
   L-tyrosine_C9H11NO3 [peroxisome] + H(+) [peroxisome] → L-tyrosine_C9H11NO3 [cytoplasm]

254. phosphate transport via symport
   phosphate_H3O4P [extracellular] → phosphate_H3O4P [cytoplasm]
   Genes: PHO89 PHO87 PHO90 PHO84 PHO91

255. 3-(4-hydroxyphenyl)pyruvate peroxisomal transport via proton symport
   3-(4-hydroxyphenyl)pyruvate_C9H8O4 [cytoplasm] ⇌ 3-(4-hydroxyphenyl)pyruvate_C9H8O4 [peroxisome] + H(+) [peroxisome]

256. CO2 peroxisomal transport
   CO2_CO2 [peroxisome] → CO2_CO2 [cytoplasm]

257. CoA transporter (mitochondrial)
   coenzyme A_C21H36N7O16P3S [cytoplasm] ⇌ coenzyme A_C21H36N7O16P3S [mitochondrion]
   Genes: LEU5

258. (R)-Lactate:ferricytochrome-c 2-oxidoreductase
   2 ferricytochrome c [mitochondrion] + D-lactate_C3H6O3 [cytoplasm] → 2 H(+) [mitochondrion] + 2 ferrocytochrome c [mitochondrion] + pyruvate_C3H4O3 [cytoplasm]
   Genes: DLD2 DLD3 CYC1

259. fatty acid peroxisomal transport
   palmitic acid_C16H32O2 [peroxisome] → palmitic acid_C16H32O2 [cytoplasm]

260. fatty acid peroxisomal transport
   hexadecanoyl-9-ene acid [peroxisome] → hexadecanoyl-9-ene acid [cytoplasm]

261. fatty acid peroxisomal transport
   C24 acid [peroxisome] → C24 acid [cytoplasm]
   Genes: FAT1

262. fatty acid peroxisomal transport
   C26 acid [peroxisome] → C26 acid [cytoplasm]
   Genes: FAT1

263. iron (II) transport
   Fe2+_Fe [extracellular] → Fe2+_Fe [cytoplasm]
   Genes: FET4

264. glyoxylate transport, peroxisomal
   glyoxylate_C2H2O3 [cytoplasm] ⇌ glyoxylate_C2H2O3 [peroxisome]

265. glutathione transport
   Reduced glutathione_C10H17N3O6S [extracellular] → Reduced glutathione_C10H17N3O6S [cytoplasm]
   Genes: OPT1

266. fatty acid intracellular transport
   C26-CoA [cytoplasm] ⇌ C26-CoA [peroxisome]

267. (S)-Lactate:ferricytochrome-c 2-oxidoreductase
   2 ferricytochrome c [mitochondrion] + L-Lactate_C3H6O3 [cytoplasm] → 2 ferrocytochrome c [mitochondrion] + pyruvate_C3H4O3 [cytoplasm]
   Genes: CYC1 CYB2

268. Nicotinic acid transport
   Nicotinate_C6H5NO2 [extracellular] ⇌ nicotinate_C6H5NO2 [cytoplasm]
   Genes: TNA1

269. Deoxyhypusine synthase
   ubiquinone-9_C54H82O4 [mitochondrion] + spermidine_C7H19N3 [cytoplasm] → ubiquinol [mitochondrion] + trimethylenediamine_C3H10N2 [cytoplasm]
   Genes: DYS1

270. Transport of putrescine, extracellular
   putrescine_C4H12N2 [extracellular] + H(+) [extracellular] → putrescine_C4H12N2 [cytoplasm]

271. putrescine excretion (cytosol to extracellular)
   putrescine_C4H12N2 [cytoplasm] → putrescine_C4H12N2 [extracellular]
   Genes: TPO5 TPO4

272. putrescine transport in via proton antiport
   putrescine_C4H12N2 [extracellular] → putrescine_C4H12N2 [cytoplasm]
   Genes: TPO2 TPO1

273. Transport of spermidine, extracellular
   spermidine_C7H19N3 [extracellular] + H(+) [extracellular] → spermidine_C7H19N3 [cytoplasm]
   Genes: AGP2 DUR3 GAP1 TPO1 TPO4 SAM3

274. spermidine excretion (cytosol to extracellular)
   spermidine_C7H19N3 [cytoplasm] → spermidine_C7H19N3 [extracellular]
   Genes: TPO5

Subsystem: Transport